Model Exported from COBRA Toolbox (emilpaulitz/PCM): MetaCyc:5-aminoimidazole ribonucleotide biosynthesis I
Organism: Arabidopsis thaliana
4 reactions and 3 genes.

1. PRAM_GAR lygase, EC 6.3.4.13
   Adenosine 5-triphosphate + Glycine + 5-phospho-beta-D-ribosylaminium -> Adenosine 5-diphosphate + Orthophosphate + H+, proton + 5-phosphoribosylglycineamide  (chloroplast)
   Genes: GH714_005614
   Rhea 17453, 17454; KEGG R04144; MetaNetX MNXR188698

2. 5-phosphoribosylamine:diphosphate phospho-alpha-D-ribosyltransferase (glutamate-amidating), EC 2.4.2.14
   Diphosphate, Pyrophosphate + Glutamate + 5-phospho-beta-D-ribosylaminium <-> H2O, water + Glutamine + 5-Phosphoribosyl 1-pyrophosphate  (chloroplast)
   Rhea 14905, 14906; KEGG R01072; MetaNetX MNXR188137

3. FGAM_L-glutamate amido-ligase, EC 6.3.5.3
   H2O, water + Adenosine 5-triphosphate + Glutamine + 5-phosphoribosyl-formylglycinamide -> Adenosine 5-diphosphate + Orthophosphate + Glutamate + H+, proton + 5-phosphoribosyl-N-formyl glycineamidine  (chloroplast)
   Rhea 17129, 17130; KEGG R04463; MetaNetX MNXR165854

4. 2-Formamido-5-phospo-ribosyl acetamide cyclo-ligase, EC 6.3.3.1
   Adenosine 5-triphosphate + 5-phosphoribosyl-N-formyl glycineamidine -> Adenosine 5-diphosphate + Orthophosphate + H+, proton + 5-Aminoimidazole ribonucleotide  (chloroplast)
   Genes: GH714_022776 or lcl_JAAGAX010000009.1_prot_KAF2304756.1_89
   Rhea 23032, 23033; KEGG R04208; MetaNetX MNXR108734

Genes: GH714_022776, lcl_JAAGAX010000009.1_prot_KAF2304756.1_89, GH714_005614